L_lactis_310 (DriesClose/Validation-PaRMMoSaHN): methylglyoxal degradation III
Organism: an organism or community that the file does not name
26 reactions and 4 genes.

1. Glycerol:NAD+ oxidoreductase, EC 1.1.1.1
   NAD + Glycerol <-> H+ + NADH + D-Glyceraldehyde  (cytosol)
   Genes: MAHDIM_01965 or MAHDIM_02315 or MAHDIM_10890 or MAHDIM_12250

2. Glycerol:NADP+ oxidoreductase, EC 1.1.1.2
   NADP + Glycerol <-> H+ + NADPH + D-Glyceraldehyde  (cytosol)
   Genes: MAHDIM_01965 or MAHDIM_02315 or MAHDIM_10890 or MAHDIM_12250

3. Xylitol:NADP+ oxidoreductase, EC 1.1.1.21, 1.1.1.139
   NADP + Xylitol <-> H+ + NADPH + Xylose  (cytosol)
   Genes: MAHDIM_01965 or MAHDIM_02315 or MAHDIM_10890

4. L-Arabitol:NAD+ 1-oxidoreductase, EC 1.1.1.21, 1.1.1.139
   NAD + L-Lyxitol <-> H+ + NADH + L-Arabinose  (cytosol)
   Genes: MAHDIM_01965 or MAHDIM_02315 or MAHDIM_10890

5. L-Arabitol:NADP+ 1-oxidoreductase, EC 1.1.1.21, 1.1.1.139
   NADP + L-Lyxitol <-> H+ + NADPH + L-Arabinose  (cytosol)
   Genes: MAHDIM_01965 or MAHDIM_02315 or MAHDIM_10890

6. D-Glucitol:NADP+ 1-oxidoreductase, EC 1.1.1.21, 1.1.1.139
   NADP + Sorbitol <-> H+ + D-Glucose + NADPH  (cytosol)
   Genes: MAHDIM_01965 or MAHDIM_02315 or MAHDIM_10890

7. Propane-1,2-diol:NAD+ 1-oxidoreductase, EC 1.1.1.21, 1.1.1.139
   NADP + 1,2-Propanediol <-> H+ + NADPH + Lactaldehyde  (cytosol)
   Genes: MAHDIM_01965 or MAHDIM_02315 or MAHDIM_10890

8. Lactaldehyde:NAD+ 1-oxidoreductase, EC 1.1.1.21, 1.1.1.139
   NAD + Lactaldehyde <-> H+ + NADH + 2-Oxopropanal  (cytosol)
   Genes: MAHDIM_01965 or MAHDIM_02315 or MAHDIM_10890

9. (R)-Lactaldehyde:NAD+ oxidoreductase, EC 1.1.1.78
   NAD + D-Lactaldehyde <-> H+ + NADH + 2-Oxopropanal  (cytosol)
   Genes: MAHDIM_01965 or MAHDIM_02315 or MAHDIM_10890

10. Lactaldehyde:NAD+ 1-oxidoreductase, EC 1.1.1.21, 1.1.1.139
   NAD + L-Lactaldehyde <-> H+ + NADH + 2-Oxopropanal  (cytosol)
   Genes: MAHDIM_01965 or MAHDIM_02315 or MAHDIM_10890

11. Alditol:NAD+ 1-oxidoreductase, EC 1.1.1.21, 1.1.1.139
   NAD + Alditol <-> H+ + NADH + Aldose  (cytosol)
   Genes: MAHDIM_01965 or MAHDIM_02315 or MAHDIM_10890

12. Alditol:NADP+ 1-oxidoreductase, EC 1.1.1.21, 1.1.1.139
   NADP + Alditol <-> H+ + NADPH + Aldose  (cytosol)
   Genes: MAHDIM_01965 or MAHDIM_02315 or MAHDIM_10890

13. galactitol:NAD+ 1-oxidoreductase, EC 1.1.1.21, 1.1.1.139
   H+ + NADH + Galactose <-> NAD + Dulcose  (cytosol)
   Genes: MAHDIM_01965 or MAHDIM_02315 or MAHDIM_10890

14. galactitol:NADP+ 1-oxidoreductase, EC 1.1.1.21, 1.1.1.139
   H+ + NADPH + Galactose <-> NADP + Dulcose  (cytosol)
   Genes: MAHDIM_01965 or MAHDIM_02315 or MAHDIM_10890

15. galactitol:NAD+ 1-oxidoreductase, EC 1.1.1.21, 1.1.1.139
   H+ + NADH + beta D-Galactose <-> NAD + Dulcose  (cytosol)
   Genes: MAHDIM_01965 or MAHDIM_02315 or MAHDIM_10890

16. galactitol:NAD+ 1-oxidoreductase, EC 1.1.1.21, 1.1.1.139
   H+ + NADH + alpha-D-Galactose <-> NAD + Dulcose  (cytosol)
   Genes: MAHDIM_01965 or MAHDIM_02315 or MAHDIM_10890

17. galactitol:NADP+ 1-oxidoreductase, EC 1.1.1.21, 1.1.1.139
   H+ + NADPH + beta D-Galactose <-> NADP + Dulcose  (cytosol)
   Genes: MAHDIM_01965 or MAHDIM_02315 or MAHDIM_10890

18. galactitol:NADP+ 1-oxidoreductase, EC 1.1.1.21, 1.1.1.139
   H+ + NADPH + alpha-D-Galactose <-> NADP + Dulcose  (cytosol)
   Genes: MAHDIM_01965 or MAHDIM_02315 or MAHDIM_10890

19. xylitol:NADP+ oxidoreductase, EC 1.1.1.21, 1.1.1.139
   NADP + Xylitol <-> H+ + NADPH + alpha-D-Xylose  (cytosol)
   Genes: MAHDIM_01965 or MAHDIM_02315 or MAHDIM_10890

20. xylitol:NADP+ oxidoreductase, EC 1.1.1.21, 1.1.1.139
   NADP + Xylitol <-> H+ + NADPH + beta-D-Xylose  (cytosol)
   Genes: MAHDIM_01965 or MAHDIM_02315 or MAHDIM_10890

21. L-Arabitol:NAD+ 1-oxidoreductase, EC 1.1.1.21, 1.1.1.139
   NAD + L-Lyxitol <-> H+ + NADH + beta-L-Arabinose  (cytosol)
   Genes: MAHDIM_01965 or MAHDIM_02315 or MAHDIM_10890

22. L-Arabitol:NADP+ 1-oxidoreductase, EC 1.1.1.21, 1.1.1.139
   NADP + L-Lyxitol <-> H+ + NADPH + beta-L-Arabinose  (cytosol)
   Genes: MAHDIM_01965 or MAHDIM_02315 or MAHDIM_10890

23. L-Arabitol:NAD+ 1-oxidoreductase, EC 1.1.1.21, 1.1.1.139
   NAD + L-Lyxitol <-> H+ + NADH + alpha-L-Arabinose  (cytosol)
   Genes: MAHDIM_01965 or MAHDIM_02315 or MAHDIM_10890

24. L-Arabitol:NADP+ 1-oxidoreductase, EC 1.1.1.21, 1.1.1.139
   NADP + L-Lyxitol <-> H+ + NADPH + alpha-L-Arabinose  (cytosol)
   Genes: MAHDIM_01965 or MAHDIM_02315 or MAHDIM_10890

25. Propane-1,2-diol:NAD+ 1-oxidoreductase, EC 1.1.1.21, 1.1.1.139
   NADP + (2S)-propane-1,2-diol <-> H+ + NADPH + L-Lactaldehyde  (cytosol)
   Genes: MAHDIM_01965 or MAHDIM_02315 or MAHDIM_10890

26. Propane-1,2-diol:NAD+ 1-oxidoreductase, EC 1.1.1.21, 1.1.1.139
   NADP + (R)-1,2-Propanediol <-> H+ + NADPH + D-Lactaldehyde  (cytosol)
   Genes: MAHDIM_01965 or MAHDIM_02315 or MAHDIM_10890